Inorganic Ion Transport and Metabolism in an organism or community that the file does not name
Subsystem of SRR9206455.asm1 (Gibbons-Lab/2021_microbiome_course_data), a genome-scale metabolic model of an organism or community that the file does not name. It holds 51 reactions and 35 genes.
The model file names no subsystems; reactions are grouped by the subsystem or pathway that their identifiers have in BiGG, VMH, KEGG or MetaCyc, so a group may be only a fragment of its pathway.

- Calcium [cytosol] + Sodium [periplasm] ⇌ Calcium [periplasm] + Sodium [cytosol]. Calcium / sodium antiporter (1:1), encoded by k141_50_46.
- ATP [cytosol] + Fe2+ [periplasm] + H2O [cytosol] → ADP [cytosol] + Fe2+ [cytosol] + H+ [cytosol] + Phosphate [cytosol]. Iron (II) transport via ABC system (periplasm), encoded by k141_47_44 or (k141_14_274 and k141_58_83).
- 4 Fe2+ + 4 H+ + O2 → 4 Iron (Fe3+) + 2 H2O in the cytosol. Ferroxidase (EC 1.16.3.1), encoded by k141_39_119.
- Fe2+ [periplasm] + H+ [periplasm] → Fe2+ [cytosol] + H+ [cytosol]. Iron (II) transport in via proton symport (periplasm), encoded by k141_62_79.
- Fe2+ [periplasm] → Fe2+ [cytosol]. Iron (+2) transport in via permease (no H+), encoded by k141_50_45.
- ATP [cytosol] + Fe(III)dicitrate [periplasm] + H2O [cytosol] → ADP [cytosol] + 2 Citrate [cytosol] + Iron (Fe3+) [cytosol] + H+ [cytosol] + Phosphate [cytosol]. Iron transport from ferric-dicitrate via ABC system (periplasm), encoded by k141_46_194 or (k141_14_273 and k141_14_274).
- ATP [cytosol] + Fe-enterobactin [periplasm] + H2O [cytosol] → ADP [cytosol] + Fe-enterobactin [cytosol] + H+ [cytosol] + Phosphate [cytosol]. Fe-enterobactin transport via ABC system (periplasm) (EC 3.6.3.34), encoded by k141_14_273 and k141_14_274.
- 2 Fe-enterobactin + Reduced FMN → 2 Enterochelin + 2 Fe2+ + FMN C17H19N4O9P + 2 H+ in the cytosol. Fe-enterobactin reduction (Fe(III)-unloading), no gene assigned.
- Enterochelin [periplasm] + H+ [periplasm] → Enterochelin [extracellular space] + H+ [cytosol]. Enterochelin transport (secretion periplasm), no gene assigned.
- 4 Fe2+ + 4 H+ + O2 → 4 Iron (Fe3+) + 2 H2O in the periplasm. Ferroxidase (EC 1.16.3.1), no gene assigned.
- ATP [cytosol] + Iron (Fe3+) [periplasm] + H2O [cytosol] → ADP [cytosol] + Iron (Fe3+) [cytosol] + H+ [cytosol] + Phosphate [cytosol]. Iron (III) transport via ABC system (periplasm to cytoplasm) (EC 3.6.3.30), encoded by k141_58_180 or (k141_46_194 and k141_58_180).
- ATP [cytosol] + H2O [cytosol] + Mercury charged 2 [cytosol] → ADP [cytosol] + H+ [cytosol] + Mercury charged 2 [periplasm] + Phosphate [cytosol]. Mercury (Hg+2) ABC transporter (periplasm), encoded by k141_39_198 or k141_39_93.
- Magnesium [periplasm] → Magnesium [cytosol]. Magnesium (+2) transport in via diffusion, encoded by k141_46_34.
- ATP [cytosol] + H2O [cytosol] + Magnesium [periplasm] → ADP [cytosol] + H+ [cytosol] + Magnesium [cytosol] + Phosphate [cytosol]. Magnesium (Mg+2) ABC transporter (ubtake, periplasm) (EC 3.6.3.2), encoded by k141_15_86 or k141_50_202.
- Nitrous oxide [periplasm] ⇌ Nitrous oxide [cytosol]. Nitrious oxide transport (diffusion), spontaneous (no gene).
- 2 H+ [periplasm] + Sodium [cytosol] → 2 H+ [cytosol] + Sodium [periplasm]. Sodium proton antiporter (H:NA is 2) (periplasm), encoded by k141_50_168.
- H+ [periplasm] + Sodium [cytosol] → H+ [cytosol] + Sodium [periplasm]. Sodium transport out via proton antiport (cytoplasm to periplasm), encoded by k141_50_131 or k141_62_127.
- Ammonium [periplasm] ⇌ Ammonium [cytosol]. Ammonia reversible transport (periplasm), spontaneous (no gene).
- O2 [periplasm] ⇌ O2 [cytosol]. O2 transport via diffusion (periplasm), spontaneous (no gene).
- H+ [periplasm] + Phosphate [periplasm] → H+ [cytosol] + Phosphate [cytosol]. Phosphate reversible transport via symport (periplasm), no gene assigned.
- ATP [cytosol] + H2O [cytosol] + Salmochelin-S4-Fe-III [periplasm] → ADP [cytosol] + H+ [cytosol] + Phosphate [cytosol] + Salmochelin-S4-Fe-III [cytosol]. Salmochelin S4 Fe III transport via ABC system periplasm, encoded by k141_14_273 and k141_14_274.
- FADH2 + 2 Salmochelin-S4-Fe-III → FAD + 2 Fe2+ + 4 H+ + 2 Salmochelin-S4 in the cytosol. Salmochelin S4 Fe III reduction Fe III unloading, no gene assigned.
- H+ [periplasm] + Salmochelin-S4 [periplasm] → H+ [cytosol] + Salmochelin-S4 [extracellular space]. Salmochelin S4 transport secretion periplasm, no gene assigned.
- H+ [periplasm] + Sulfate [periplasm] → H+ [cytosol] + Sulfate [cytosol]. Sulfate transport in via proton symport (periplasm to cytoplasm), encoded by k141_62_114.
- ATP [cytosol] + H2O [cytosol] + Sulfate [periplasm] → ADP [cytosol] + H+ [cytosol] + Phosphate [cytosol] + Sulfate [cytosol]. Sulfate transport via ABC system (periplasm) (EC 3.6.3.25), encoded by k141_14_135 or k141_36_202.
- ATP [cytosol] + H2O [cytosol] + Thiosulfate [periplasm] → ADP [cytosol] + H+ [cytosol] + Phosphate [cytosol] + Thiosulfate [cytosol]. Thiosulfate transport via ABC system (periplasm) (EC 3.6.3.25), encoded by k141_14_135 or k141_36_202.
- ATP [cytosol] + Cadmium [cytosol] + H2O [cytosol] → ADP [cytosol] + Cadmium [periplasm] + H+ [cytosol] + Phosphate [cytosol]. Cadmium (Cd+2) ABC transporter (periplasm) (EC 3.6.3.3, 3.6.3.46), encoded by k141_39_198 or k141_39_93.
- Cadmium [periplasm] → Cadmium [cytosol]. Cadmium (+2) transport in via permease (no H+), encoded by k141_50_45.
- Cadmium [cytosol] + H+ [periplasm] → Cadmium [periplasm] + H+ [cytosol]. Cadmium (Cd+2) transport out via proton antiport (periplasm), encoded by k141_39_34.
- 2 Chloride [cytosol] + H+ [periplasm] → 2 Chloride [periplasm] + H+ [cytosol]. Chloride transport out via proton antiport (2:1) (periplasm), encoded by k141_30_84.
- Chloride [periplasm] → Chloride [cytosol]. Chloride ion transport in via diffusion (periplasm), encoded by k141_30_84.
- ATP [cytosol] + Co2+ [cytosol] + H2O [cytosol] → ADP [cytosol] + Co2+ [periplasm] + H+ [cytosol] + Phosphate [cytosol]. Cobalt (Co+2) ABC transporter (periplasm), encoded by k141_30_15 or k141_39_198 or k141_39_93.
- Co2+ [periplasm] → Co2+ [cytosol]. Cobalt transport in via permease (no H+), encoded by k141_46_34 or k141_50_45.
- Co2+ [cytosol] + H+ [periplasm] → Co2+ [periplasm] + H+ [cytosol]. Cobalt (Co+2) transport out via proton antiport (periplasm), encoded by k141_39_34.
- ATP [cytosol] + Co2+ [periplasm] + H2O [cytosol] → ADP [cytosol] + Co2+ [cytosol] + H+ [cytosol] + Phosphate [cytosol]. Cobalt II transport via ABC system periplasm I, encoded by k141_30_15 or k141_39_88.
- ATP [cytosol] + Copper [cytosol] + H2O [cytosol] → ADP [cytosol] + Copper [periplasm] + H+ [cytosol] + Phosphate [cytosol]. Copper (Cu+2) ABC transporter (periplasm) (EC 3.6.3.4), encoded by k141_39_198 or k141_39_93.
- Copper [periplasm] → Copper [cytosol]. Copper transport in via permease (no H+), encoded by k141_50_45.
- ATP [cytosol] + H2O [cytosol] + Potassium [periplasm] → ADP [cytosol] + H+ [cytosol] + Potassium [cytosol] + Phosphate [cytosol]. Potassium ABC transporter (periplasm) (EC 3.6.3.10, 3.6.3.12), encoded by (k141_39_197 and k141_39_198) or (k141_39_197 and k141_39_198 and k141_39_199) or (k141_39_197 and k141_39_198 and k141_39_201).
- H+ [periplasm] + Potassium [cytosol] → H+ [cytosol] + Potassium [periplasm]. Potassium transport out via proton antiport (periplasm), encoded by k141_14_165 or k141_34_14.
- H+ [periplasm] + Potassium [periplasm] → H+ [cytosol] + Potassium [cytosol]. Potassium transport in via proton symport (periplasm), encoded by k141_15_36 or k141_58_88 or (k141_15_36 and k141_58_88).
- H+ [periplasm] + Manganese [cytosol] → H+ [cytosol] + Manganese [periplasm]. Manganese (Mn+2) transport out via proton antiport (periplasm), encoded by k141_39_34.
- Manganese [periplasm] → Manganese [cytosol]. Manganese transport in via permease (no H+), encoded by k141_50_45.
- ATP [cytosol] + H2O [cytosol] + Manganese [periplasm] → ADP [cytosol] + H+ [cytosol] + Manganese [cytosol] + Phosphate [cytosol]. Manganese Mn2 transport via ABC system periplasm (EC 3.6.3.35), encoded by k141_36_79 or k141_58_23 or (k141_14_274 and k141_58_83) or (k141_58_23 and k141_58_83).
- ATP [cytosol] + H2O [cytosol] + Nickel [cytosol] → ADP [cytosol] + H+ [cytosol] + Nickel [periplasm] + Phosphate [cytosol]. Nickle (Ni+2) ABC transporter (periplasm) (EC 3.6.3.24), encoded by k141_39_198 or k141_39_93.
- Nickel [periplasm] → Nickel [cytosol]. Nickel (+2) transport in via permease (no H+), encoded by k141_46_34.
- H+ [periplasm] + Nickel [cytosol] → H+ [cytosol] + Nickel [periplasm]. Nickle (Ni+2) transport out via proton antiport (periplasm), encoded by k141_39_34.
- ATP [cytosol] + H2O [cytosol] + Nickel [periplasm] → ADP [cytosol] + H+ [cytosol] + Nickel [cytosol] + Phosphate [cytosol]. Nickel transport via ABC system (uptake, periplasm) (EC 3.6.3.24), encoded by k141_30_15 or k141_62_2.
- ATP [cytosol] + H2O [cytosol] + Zinc [cytosol] → ADP [cytosol] + H+ [cytosol] + Phosphate [cytosol] + Zinc [periplasm]. Zinc (Zn+2) ABC transporter, efflux (periplasm) (EC 3.6.3.5), encoded by k141_39_198 or k141_39_93.
- Zinc [periplasm] → Zinc [cytosol]. Zinc transport in via permease (no H+), encoded by k141_50_45.
- H+ [periplasm] + Zinc [cytosol] → H+ [cytosol] + Zinc [periplasm]. Zinc (Zn+2) transport out via proton antiport (periplasm), encoded by k141_39_34.
- ATP [cytosol] + H2O [cytosol] + Zinc [periplasm] → ADP [cytosol] + H+ [cytosol] + Phosphate [cytosol] + Zinc [cytosol]. Zinc (Zn+2) transport via ABC system (periplasm) (EC 3.6.3.5), encoded by k141_36_79 or k141_58_23 or (k141_58_23 and k141_58_83).

Genes: k141_50_46, k141_39_198, k141_39_93, k141_39_34, k141_50_45, k141_30_84, k141_30_15, k141_46_34, k141_39_88, k141_47_44, k141_14_274, k141_58_83, k141_62_79, k141_46_194, k141_14_273, k141_58_180, k141_39_119, k141_39_197, k141_39_199, k141_39_201, k141_15_36, k141_58_88, k141_14_165, k141_34_14, k141_15_86, k141_50_202, k141_36_79, k141_58_23, k141_50_168, k141_50_131, k141_62_127, k141_62_2, k141_62_114, k141_14_135, k141_36_202